One subsystem of Lactobacillus brevis strain Lb1595 (Tjmoutinho/Lactobacillus), a genome-scale metabolic model of Levilactobacillus brevis: 18 reactions and 4 genes.
The model file names no subsystems; reactions are grouped by the subsystem or pathway that their identifiers have in BiGG, VMH, KEGG or MetaCyc, so a group may be only a fragment of its pathway.

1. Dodecanoyl-[acyl-carrier protein]:malonyl-CoA C-acyltransferase(decarboxylating, oxoacyl- and enoyl-reducing), EC 1.3.1.9, 2.3.1.86
   NADH + 2 H+ + (2E)-Dodecenoyl-[acp] → NAD + Dodecanoyl-ACP  (cytosol)
   Genes: 1580__SBML_DOT?SBML_DOT__peg_._1944

2. dodecanoyl-[acyl-carrier-protein]:malonyl-[acyl-carrier-protein] C-acyltransferase (decarboxylating), EC 2.3.1.179, 2.3.1.180, 2.3.1.41
   Dodecanoyl-ACP + Malonyl-acyl-carrierprotein- → CO2 + 3-oxotetradecanoyl-acp + ACP  (cytosol)
   Genes: 1580__SBML_DOT?SBML_DOT__peg_._1950 and 1580__SBML_DOT?SBML_DOT__peg_._1954

3. [Acyl-carrier-protein] acetyltransferase
   CoA + H+ + hexadecanoyl-acp ⇌ Palmitoyl-CoA + ACP  (cytosol)
   Genes: 1580__SBML_DOT?SBML_DOT__peg_._1952

4. Malonyl-CoA:[acyl-carrier-protein] S-malonyltransferase, EC 2.3.1.39, 2.3.1.85, 2.3.1.86
   H+ + Malonyl-CoA + ACP ⇌ CoA + Malonyl-acyl-carrierprotein-  (cytosol)
   Genes: 1580__SBML_DOT?SBML_DOT__peg_._1952

5. butyryl-[acyl-carrier protein]:malonyl-[acyl-carrier-protein] C-acyltransferase (decarboxylating), EC 2.3.1.179, 2.3.1.180, 2.3.1.41
   Butyryl-ACP + Malonyl-acyl-carrierprotein- → CO2 + 3-Oxohexanoyl-[acp] + ACP  (cytosol)
   Genes: 1580__SBML_DOT?SBML_DOT__peg_._1950 and 1580__SBML_DOT?SBML_DOT__peg_._1954

6. acetyl-CoA:[acyl-carrier-protein] S-acetyltransferase, EC 2.3.1.179, 2.3.1.180, 2.3.1.38
   Acetyl-CoA + ACP ⇌ CoA + Acetyl-ACP  (cytosol)
   Genes: 1580__SBML_DOT?SBML_DOT__peg_._1950 and 1580__SBML_DOT?SBML_DOT__peg_._1954

7. Acyl-[acyl-carrier-protein]:malonyl-[acyl-carrier-protein] C-acyltransferase (decarboxylating), EC 2.3.1.179, 2.3.1.180, 2.3.1.41
   Malonyl-acyl-carrierprotein- + Acetyl-ACP → CO2 + Acetoacetyl-ACP + ACP  (cytosol)
   Genes: 1580__SBML_DOT?SBML_DOT__peg_._1950 and 1580__SBML_DOT?SBML_DOT__peg_._1954

8. hexanoyl-[acyl-carrier protein]:malonyl-[acyl-carrier-protein] C-acyltransferase (decarboxylating), EC 2.3.1.179, 2.3.1.180, 2.3.1.41
   H+ + Hexanoyl-ACP + Malonyl-acyl-carrierprotein- → CO2 + 3-oxooctanoyl-acp + ACP  (cytosol)
   Genes: 1580__SBML_DOT?SBML_DOT__peg_._1950 and 1580__SBML_DOT?SBML_DOT__peg_._1954

9. Decanoyl-[acyl-carrier protein]:malonyl-[acyl-carrier-protein] C-acyltransferase (decarboxylating), EC 2.3.1.179, 2.3.1.180, 2.3.1.41
   Decanoyl-ACP + Malonyl-acyl-carrierprotein- → CO2 + 3-oxododecanoyl-acp + ACP  (cytosol)
   Genes: 1580__SBML_DOT?SBML_DOT__peg_._1950 and 1580__SBML_DOT?SBML_DOT__peg_._1954

10. Tetradecanoyl-[acyl-carrier protein]:malonyl-[acyl-carrier-protein] C-acyltransferase (decarboxylating), EC 2.3.1.179, 2.3.1.180, 2.3.1.41
   Myristoyl-ACP + Malonyl-acyl-carrierprotein- → CO2 + 3-oxohexadecanoyl-acp + ACP  (cytosol)
   Genes: 1580__SBML_DOT?SBML_DOT__peg_._1950 and 1580__SBML_DOT?SBML_DOT__peg_._1954

11. Octanoyl-[acyl-carrier protein]:malonyl-[acyl-carrier-protein] C-acyltransferase (decarboxylating), EC 2.3.1.179, 2.3.1.180, 2.3.1.41
   Octanoyl-ACP + Malonyl-acyl-carrierprotein- → CO2 + 3-oxodecanoyl-acp + ACP  (cytosol)
   Genes: 1580__SBML_DOT?SBML_DOT__peg_._1950 and 1580__SBML_DOT?SBML_DOT__peg_._1954

12. Decanoyl-[acyl-carrier protein]:malonyl-CoA C-acyltransferase(decarboxylating, oxoacyl- and enoyl-reducing), EC 1.3.1.9, 2.3.1.86
   NADH + 2 H+ + (2E)-Decenoyl-[acp] → NAD + Decanoyl-ACP  (cytosol)
   Genes: 1580__SBML_DOT?SBML_DOT__peg_._1944

13. Butyryl-[acyl-carrier protein]:malonyl-CoA C-acyltransferase(decarboxylating, oxoacyl- and enoyl-reducing), EC 1.3.1.9, 2.3.1.86
   NADH + 2 H+ + But-2-enoyl-[acyl-carrier protein] → NAD + Butyryl-ACP  (cytosol)
   Genes: 1580__SBML_DOT?SBML_DOT__peg_._1944

14. rxn07579, EC 1.3.1.-, 1.3.1.9
   NADH + H+ + (2E)-Octadecenoyl-[acp] ⇌ NAD + Stearoyl-[acyl-carrier protein]  (cytosol)
   Genes: 1580__SBML_DOT?SBML_DOT__peg_._1944

15. Octanoyl-[acyl-carrier protein]:malonyl-CoA C-acyltransferase(decarboxylating, oxoacyl- and enoyl-reducing), EC 1.3.1.9, 2.3.1.86
   NADH + H+ + (2E)-Octenoyl-[acp] → NAD + Octanoyl-ACP  (cytosol)
   Genes: 1580__SBML_DOT?SBML_DOT__peg_._1944

16. Hexadecanoyl-[acyl-carrier protein]:malonyl-CoA C-acyltransferase(decarboxylating, oxoacyl- and enoyl-reducing), EC 1.3.1.9, 2.3.1.86
   NADH + H+ + (2E)-Hexadecenoyl-[acp] → NAD + hexadecanoyl-acp  (cytosol)
   Genes: 1580__SBML_DOT?SBML_DOT__peg_._1944

17. Tetradecanoyl-[acyl-carrier protein]:malonyl-CoA C-acyltransferase(decarboxylating, oxoacyl- and enoyl-reducing), EC 1.3.1.9, 2.3.1.86
   NADH + 2 H+ + (2E)-Tetradecenoyl-[acp] → NAD + Myristoyl-ACP  (cytosol)
   Genes: 1580__SBML_DOT?SBML_DOT__peg_._1944

18. Hexanoyl-[acyl-carrier protein]:malonyl-CoA C-acyltransferase(decarboxylating, oxoacyl- and enoyl-reducing), EC 1.3.1.9, 2.3.1.86
   NADH + H+ + (2E)-Hexenoyl-[acp] → NAD + Hexanoyl-ACP  (cytosol)
   Genes: 1580__SBML_DOT?SBML_DOT__peg_._1944

Genes: 1580__SBML_DOT?SBML_DOT__peg_._1950, 1580__SBML_DOT?SBML_DOT__peg_._1954, 1580__SBML_DOT?SBML_DOT__peg_._1944, 1580__SBML_DOT?SBML_DOT__peg_._1952

Subsystem: Fatty acid biosynthesis